EMBL GEMs Bittarella massiliensis GD6: Nucleotide Metabolism
Organism: Bittarella massiliensis GD6
3 reactions and 3 genes.
The model file names no subsystems; reactions are grouped by the subsystem or pathway that their identifiers have in BiGG, VMH, KEGG or MetaCyc, so a group may be only a fragment of its pathway.

1. Adenylate kinase (Inorganic triphosphate), EC 2.7.4.3
   AMP + Inorganic triphosphate <-> ADP + Diphosphate  (cytosol)
   Genes: WP_021659696.1

2. CMP deaminase, EC 3.5.4.12
   CMP + H+ + H2O -> Ammonium + UMP  (cytosol)
   Genes: WP_021660367.1

3. CTP synthase  NH3, EC 6.3.4.2
   ATP + Ammonium + UTP -> ADP + CTP + 2 H+ + Phosphate  (cytosol)
   Genes: WP_021658006.1